Organism: Saccharomyces cerevisiae S288C
Source: YMDB

## Proteins
Probable 1-acyl-sn-glycerol-3-phosphate acyltransferase (SLC1, YDL052C, P33333); Glycerol-3-phosphate O-acyltransferase 1 (GPT1, YBL011W, P32784); Glycerol-3-phosphate O-acyltransferase 2 (GPT2, YKR067W, P36148); Lysophospholipid acyltransferase (ALE1, YOR175C, Q08548); CDP-diacylglycerol--glycerol-3-phosphate 3-phosphatidyltransferase (PGS1, YCL004W, P25578); Phosphatidate cytidylyltransferase (CDS1, YBR029C, P38221); Cardiolipin synthase (CRD1, YDL142C, Q07560); Lipase 5 (TGL5, YOR081C, Q12043); Lipase 4 (TGL4, YKR089C, P36165); Phosphatidylglycerophosphatase GEP4, mitochondrial (GEP4, YHR100C, P38812); Taz1p (N1NWI7); Cld1p (N1P9W4); Mitochondrial distribution and morphology protein 35 (MDM35, YKL053C-A, O60200); Mitochondrial distribution and morphology protein 10 (MDM10, YAL010C, P18409); Maintenance of mitochondrial morphology protein 1 (MMM1, YLL006W, P41800); Mitochondrial distribution and morphology protein 34 (MDM34, YGL219C, P53083); Phosphatidate cytidylyltransferase, mitochondrial (TAM41, YGR046W, P53230); Protein UPS1, mitochondrial (UPS1, YLR193C, Q05776); Lysophosphatidic acid:oleoyl-CoA acyltransferase 1 (LOA1, YPR139C, Q06508); Mitochondrial distribution and morphology protein 12 (MDM12, YOL009C, Q92328)

## Metabolites
Coenzyme A; Glycerol 3-phosphate; Pyrophosphate; LPA(16:0/0:0); Cytidine triphosphate; Palmityl-CoA; Dihydroxyacetone phosphate; Cytidine monophosphate; NADPH; NADP; hexadec-2-enoyl-CoA; palmitoyl-CoA; hydron; water; phosphate; PA(16:0/16:1(9Z)); CL(15:1(9Z)/16:1(9Z)/16:1(9Z)/25:1(11Z)); 1-MLCL(0:0/16:0/16:0/16:0); 2-MLCL(16:0/16:0/16:0/0:0); CDP-DG(15:1(9Z)/16:1(9Z)); CDP-DG(16:1(9Z)/25:1(11Z)); PA(15:1(9Z)/16:1(9Z)); PGP(15:1(9Z)/16:1(9Z)); PG(15:1(9Z)/16:1(9Z)); Glycerone phosphate

## Reactions of these enzymes among the pathway's metabolites
1. PA(15:1(9Z)/16:1(9Z)) + Hydrogen Ion + Cytidine triphosphate => Pyrophosphate + CDP-DG(15:1(9Z)/16:1(9Z)); enzyme: Phosphatidate cytidylyltransferase (CDS1), Phosphatidate cytidylyltransferase, mitochondrial (TAM41)
2. CDP-DG(15:1(9Z)/16:1(9Z)) + Glycerol 3-phosphate => PGP(15:1(9Z)/16:1(9Z)) + Hydrogen Ion + Cytidine monophosphate; enzyme: CDP-diacylglycerol--glycerol-3-phosphate 3-phosphatidyltransferase (PGS1)
3. PGP(15:1(9Z)/16:1(9Z)) + Water => Phosphate + PG(15:1(9Z)/16:1(9Z)); enzyme: Phosphatidylglycerophosphatase GEP4, mitochondrial (GEP4)
4. PG(15:1(9Z)/16:1(9Z)) + CDP-DG(16:1(9Z)/25:1(11Z)) => Cytidine monophosphate + Hydrogen Ion + CL(15:1(9Z)/16:1(9Z)/16:1(9Z)/25:1(11Z)); enzyme: Cardiolipin synthase (CRD1)
5. CL(15:1(9Z)/16:1(9Z)/16:1(9Z)/25:1(11Z)) => 1-MLCL(0:0/16:0/16:0/16:0); enzyme: Cld1p (N1P9W4)
6. 2-MLCL(16:0/16:0/16:0/0:0) => CL(15:1(9Z)/16:1(9Z)/16:1(9Z)/25:1(11Z)); enzyme: Taz1p (N1NWI7)

Pathway: Cardiolipin Biosynthesis CL(15:1(9Z)/16:1(9Z)/16:1(9Z)/25:1(11Z)) (PW012371)